Escherichia_coli_str__K-12_substr__MG1655_SEED_model (Waschina/gapseqEval): Tryptophan metabolism
Organism: Escherichia coli
8 reactions and 6 genes.
The model file names no subsystems; reactions are grouped by the subsystem or pathway that their identifiers have in BiGG, VMH, KEGG or MetaCyc, so a group may be only a fragment of its pathway.

1. 5-Hydroxykynurenamine decarboxy-lyase (rxn03360_c0), EC 4.1.1.28
   CO2 + 5-Hydroxykynurenamine ⇌ H+ + 5-Hydroxykynurenine  (cytosol_0)
   Genes: fig|511145.696.peg.4410

2. L-Tryptophan decarboxy-lyase (rxn00484_c0), EC 4.1.1.105, 4.1.1.28
   L-Tryptophan + H+ → CO2 + Tryptamine  (cytosol_0)
   Genes: fig|511145.696.peg.4410

3. L tryptophan indole lyase deaminating pyruvate forming (rxn00473_c0), EC 4.1.99.1
   H2O + L-Tryptophan → NH3 + Pyruvate + indol  (cytosol_0)
   Genes: fig|511145.696.peg.4656

4. rxn03366 (rxn03366_c0), EC 1.2.1.-
   H2O + NADP + 5-(2'-Formylethyl)-4,6-dihydroxypicolinate ⇌ NADPH + 2 H+ + 5-(2'-Carboxyethyl)-4,6-dihydroxypicolinate  (cytosol_0)
   Genes: fig|511145.696.peg.302

5. rxn03365 (rxn03365_c0), EC 1.2.1.-
   H2O + NAD + 5-(2'-Formylethyl)-4,6-dihydroxypicolinate ⇌ NADH + 2 H+ + 5-(2'-Carboxyethyl)-4,6-dihydroxypicolinate  (cytosol_0)
   Genes: fig|511145.696.peg.302

6. 2 oxoadipate dehydrogenase complex (rxn01418_c0), EC 1.2.4.2, 1.8.1.4, 2.3.1.61
   NAD + CoA + H+ + 2-Oxoadipate ⇌ NADH + CO2 + Glutaryl-CoA  (cytosol_0)
   Genes: fig|511145.696.peg.3023

7. 5-Hydroxy-L-tryptophan decarboxy-lyase (rxn01948_c0), EC 4.1.1.28
   H+ + 5-Hydroxy-L-tryptophan ⇌ CO2 + Serotonin  (cytosol_0)
   Genes: fig|511145.696.peg.4410

8. Indole-3-acetamide amidohydrolase (rxn02222_c0), EC 3.5.1.4
   H2O + Indole-3-acetamide → NH3 + Indoleacetate  (cytosol_0)
   Genes: fig|511145.696.peg.3702 or fig|511145.696.peg.3264

Genes: fig|511145.696.peg.4410, fig|511145.696.peg.4656, fig|511145.696.peg.302, fig|511145.696.peg.3023, fig|511145.696.peg.3702, fig|511145.696.peg.3264